modelKMX_Inulinase (edkerk/pcSecYeastSpecies): Transport (part 109 of 111)
Organism: an organism or community that the file does not name
21474 reactions and 269 genes.
The model file names no subsystems; reactions are grouped by the subsystem or pathway that their identifiers have in BiGG, VMH, KEGG or MetaCyc, so a group may be only a fragment of its pathway.

20731. r_1480_10_rvs_complex_formation
   KLMA_80068_folding [cell envelope] -> r 1480 10 rvs complex [cytoplasm]

20732. r_1480_1_fwd_complex_formation
   KLMA_70354_folding [cell envelope] -> r 1480 1 fwd complex [cytoplasm]

20733. r_1480_1_rvs_complex_formation
   KLMA_70354_folding [cell envelope] -> r 1480 1 rvs complex [cytoplasm]

20734. r_1480_2_fwd_complex_formation
   KLMA_60531_folding [cell envelope] -> r 1480 2 fwd complex [cytoplasm]

20735. r_1480_2_rvs_complex_formation
   KLMA_60531_folding [cell envelope] -> r 1480 2 rvs complex [cytoplasm]

20736. r_1480_4_fwd_complex_formation
   KLMA_60041_folding [cell envelope] -> r 1480 4 fwd complex [cytoplasm]

20737. r_1480_4_rvs_complex_formation
   KLMA_60041_folding [cell envelope] -> r 1480 4 rvs complex [cytoplasm]

20738. r_1480_5_fwd_complex_formation
   KLMA_30093_folding [cell envelope] -> r 1480 5 fwd complex [cytoplasm]

20739. r_1480_5_rvs_complex_formation
   KLMA_30093_folding [cell envelope] -> r 1480 5 rvs complex [cytoplasm]

20740. r_1480_6_fwd_complex_formation
   KLMA_20795_folding [cell envelope] -> r 1480 6 fwd complex [cytoplasm]

20741. r_1480_6_rvs_complex_formation
   KLMA_20795_folding [cell envelope] -> r 1480 6 rvs complex [cytoplasm]

20742. r_1480_7_fwd_complex_formation
   KLMA_20485_folding [cell envelope] -> r 1480 7 fwd complex [cytoplasm]

20743. r_1480_7_rvs_complex_formation
   KLMA_20485_folding [cell envelope] -> r 1480 7 rvs complex [cytoplasm]

20744. r_1480_8_fwd_complex_formation
   KLMA_50433_folding [cell envelope] -> r 1480 8 fwd complex [cytoplasm]

20745. r_1480_8_rvs_complex_formation
   KLMA_50433_folding [cell envelope] -> r 1480 8 rvs complex [cytoplasm]

20746. r_1481_1_fwd_complex_formation
   KLMA_40084_folding [cell envelope] -> r 1481 1 fwd complex [cytoplasm]

20747. r_1481_1_rvs_complex_formation
   KLMA_40084_folding [cell envelope] -> r 1481 1 rvs complex [cytoplasm]

20748. r_1481_2_fwd_complex_formation
   KLMA_50139_folding [cell envelope] -> r 1481 2 fwd complex [cytoplasm]

20749. r_1481_2_rvs_complex_formation
   KLMA_50139_folding [cell envelope] -> r 1481 2 rvs complex [cytoplasm]

20750. r_1482_1_fwd_complex_formation
   KLMA_70354_folding [cell envelope] -> r 1482 1 fwd complex [cytoplasm]

20751. r_1482_1_rvs_complex_formation
   KLMA_70354_folding [cell envelope] -> r 1482 1 rvs complex [cytoplasm]

20752. r_1482_2_fwd_complex_formation
   KLMA_60531_folding [cell envelope] -> r 1482 2 fwd complex [cytoplasm]

20753. r_1482_2_rvs_complex_formation
   KLMA_60531_folding [cell envelope] -> r 1482 2 rvs complex [cytoplasm]

20754. r_1482_3_fwd_complex_formation
   KLMA_60041_folding [cell envelope] -> r 1482 3 fwd complex [cytoplasm]

20755. r_1482_3_rvs_complex_formation
   KLMA_60041_folding [cell envelope] -> r 1482 3 rvs complex [cytoplasm]

20756. r_1482_4_fwd_complex_formation
   KLMA_30093_folding [cell envelope] -> r 1482 4 fwd complex [cytoplasm]

20757. r_1482_4_rvs_complex_formation
   KLMA_30093_folding [cell envelope] -> r 1482 4 rvs complex [cytoplasm]

20758. r_1482_5_fwd_complex_formation
   KLMA_20795_folding [cell envelope] -> r 1482 5 fwd complex [cytoplasm]

20759. r_1482_5_rvs_complex_formation
   KLMA_20795_folding [cell envelope] -> r 1482 5 rvs complex [cytoplasm]

20760. r_1482_6_fwd_complex_formation
   KLMA_20485_folding [cell envelope] -> r 1482 6 fwd complex [cytoplasm]

20761. r_1482_6_rvs_complex_formation
   KLMA_20485_folding [cell envelope] -> r 1482 6 rvs complex [cytoplasm]

20762. r_1482_7_fwd_complex_formation
   KLMA_50433_folding [cell envelope] -> r 1482 7 fwd complex [cytoplasm]

20763. r_1482_7_rvs_complex_formation
   KLMA_50433_folding [cell envelope] -> r 1482 7 rvs complex [cytoplasm]

20764. r_1482_8_fwd_complex_formation
   KLMA_80068_folding [cell envelope] -> r 1482 8 fwd complex [cytoplasm]

20765. r_1482_8_rvs_complex_formation
   KLMA_80068_folding [cell envelope] -> r 1482 8 rvs complex [cytoplasm]

20766. r_1483_1_fwd_complex_formation
   KLMA_70354_folding [cell envelope] -> r 1483 1 fwd complex [cytoplasm]

20767. r_1483_1_rvs_complex_formation
   KLMA_70354_folding [cell envelope] -> r 1483 1 rvs complex [cytoplasm]

20768. r_1483_2_fwd_complex_formation
   KLMA_60531_folding [cell envelope] -> r 1483 2 fwd complex [cytoplasm]

20769. r_1483_2_rvs_complex_formation
   KLMA_60531_folding [cell envelope] -> r 1483 2 rvs complex [cytoplasm]

20770. r_1483_3_fwd_complex_formation
   KLMA_60041_folding [cell envelope] -> r 1483 3 fwd complex [cytoplasm]

20771. r_1483_3_rvs_complex_formation
   KLMA_60041_folding [cell envelope] -> r 1483 3 rvs complex [cytoplasm]

20772. r_1483_4_fwd_complex_formation
   KLMA_30093_folding [cell envelope] -> r 1483 4 fwd complex [cytoplasm]

20773. r_1483_4_rvs_complex_formation
   KLMA_30093_folding [cell envelope] -> r 1483 4 rvs complex [cytoplasm]

20774. r_1483_5_fwd_complex_formation
   KLMA_20795_folding [cell envelope] -> r 1483 5 fwd complex [cytoplasm]

20775. r_1483_5_rvs_complex_formation
   KLMA_20795_folding [cell envelope] -> r 1483 5 rvs complex [cytoplasm]

20776. r_1483_6_fwd_complex_formation
   KLMA_20485_folding [cell envelope] -> r 1483 6 fwd complex [cytoplasm]

20777. r_1483_6_rvs_complex_formation
   KLMA_20485_folding [cell envelope] -> r 1483 6 rvs complex [cytoplasm]

20778. r_1483_7_fwd_complex_formation
   KLMA_50433_folding [cell envelope] -> r 1483 7 fwd complex [cytoplasm]

20779. r_1483_7_rvs_complex_formation
   KLMA_50433_folding [cell envelope] -> r 1483 7 rvs complex [cytoplasm]

20780. r_1483_8_fwd_complex_formation
   KLMA_80068_folding [cell envelope] -> r 1483 8 fwd complex [cytoplasm]

20781. r_1483_8_rvs_complex_formation
   KLMA_80068_folding [cell envelope] -> r 1483 8 rvs complex [cytoplasm]

20782. r_1484_1_fwd_complex_formation
   KLMA_40084_folding [cell envelope] -> r 1484 1 fwd complex [cytoplasm]

20783. r_1484_1_rvs_complex_formation
   KLMA_40084_folding [cell envelope] -> r 1484 1 rvs complex [cytoplasm]

20784. r_1484_2_fwd_complex_formation
   KLMA_50139_folding [cell envelope] -> r 1484 2 fwd complex [cytoplasm]

20785. r_1484_2_rvs_complex_formation
   KLMA_50139_folding [cell envelope] -> r 1484 2 rvs complex [cytoplasm]

20786. r_1485_1_fwd_complex_formation
   KLMA_70354_folding [cell envelope] -> r 1485 1 fwd complex [cytoplasm]

20787. r_1485_1_rvs_complex_formation
   KLMA_70354_folding [cell envelope] -> r 1485 1 rvs complex [cytoplasm]

20788. r_1485_2_fwd_complex_formation
   KLMA_60531_folding [cell envelope] -> r 1485 2 fwd complex [cytoplasm]

20789. r_1485_2_rvs_complex_formation
   KLMA_60531_folding [cell envelope] -> r 1485 2 rvs complex [cytoplasm]

20790. r_1485_3_fwd_complex_formation
   KLMA_30093_folding [cell envelope] -> r 1485 3 fwd complex [cytoplasm]

20791. r_1485_3_rvs_complex_formation
   KLMA_30093_folding [cell envelope] -> r 1485 3 rvs complex [cytoplasm]

20792. r_1485_4_fwd_complex_formation
   KLMA_20795_folding [cell envelope] -> r 1485 4 fwd complex [cytoplasm]

20793. r_1485_4_rvs_complex_formation
   KLMA_20795_folding [cell envelope] -> r 1485 4 rvs complex [cytoplasm]

20794. r_1485_5_fwd_complex_formation
   KLMA_50433_folding [cell envelope] -> r 1485 5 fwd complex [cytoplasm]

20795. r_1485_5_rvs_complex_formation
   KLMA_50433_folding [cell envelope] -> r 1485 5 rvs complex [cytoplasm]

20796. r_1485_6_fwd_complex_formation
   KLMA_80068_folding [cell envelope] -> r 1485 6 fwd complex [cytoplasm]

20797. r_1485_6_rvs_complex_formation
   KLMA_80068_folding [cell envelope] -> r 1485 6 rvs complex [cytoplasm]

20798. r_1486_1_fwd_complex_formation
   KLMA_70354_folding [cell envelope] -> r 1486 1 fwd complex [cytoplasm]

20799. r_1486_1_rvs_complex_formation
   KLMA_70354_folding [cell envelope] -> r 1486 1 rvs complex [cytoplasm]

20800. r_1486_2_fwd_complex_formation
   KLMA_60531_folding [cell envelope] -> r 1486 2 fwd complex [cytoplasm]

20801. r_1486_2_rvs_complex_formation
   KLMA_60531_folding [cell envelope] -> r 1486 2 rvs complex [cytoplasm]

20802. r_1486_3_fwd_complex_formation
   KLMA_30093_folding [cell envelope] -> r 1486 3 fwd complex [cytoplasm]

20803. r_1486_3_rvs_complex_formation
   KLMA_30093_folding [cell envelope] -> r 1486 3 rvs complex [cytoplasm]

20804. r_1486_4_fwd_complex_formation
   KLMA_20795_folding [cell envelope] -> r 1486 4 fwd complex [cytoplasm]

20805. r_1486_4_rvs_complex_formation
   KLMA_20795_folding [cell envelope] -> r 1486 4 rvs complex [cytoplasm]

20806. r_1486_5_fwd_complex_formation
   KLMA_50433_folding [cell envelope] -> r 1486 5 fwd complex [cytoplasm]

20807. r_1486_5_rvs_complex_formation
   KLMA_50433_folding [cell envelope] -> r 1486 5 rvs complex [cytoplasm]

20808. r_1486_6_fwd_complex_formation
   KLMA_80068_folding [cell envelope] -> r 1486 6 fwd complex [cytoplasm]

20809. r_1486_6_rvs_complex_formation
   KLMA_80068_folding [cell envelope] -> r 1486 6 rvs complex [cytoplasm]

20810. r_1488_1_fwd_complex_formation
   KLMA_80071_folding [cell envelope] -> r 1488 1 fwd complex [cytoplasm]

20811. r_1488_1_rvs_complex_formation
   KLMA_80071_folding [cell envelope] -> r 1488 1 rvs complex [cytoplasm]

20812. r_1488_2_fwd_complex_formation
   KLMA_40096_folding [cell envelope] -> r 1488 2 fwd complex [cytoplasm]

20813. r_1488_2_rvs_complex_formation
   KLMA_40096_folding [cell envelope] -> r 1488 2 rvs complex [cytoplasm]

20814. r_1488_3_fwd_complex_formation
   KLMA_20544_folding [cell envelope] -> r 1488 3 fwd complex [cytoplasm]

20815. r_1488_3_rvs_complex_formation
   KLMA_20544_folding [cell envelope] -> r 1488 3 rvs complex [cytoplasm]

20816. r_1489_1_complex_formation
   KLMA_80174_folding [cell envelope] -> r 1489 1 complex [cytoplasm]

20817. r_1489_15_complex_formation
   KLMA_50233_folding [cell envelope] -> r 1489 15 complex [cytoplasm]

20818. r_1489_17_complex_formation
   KLMA_40096_folding [cell envelope] -> r 1489 17 complex [cytoplasm]

20819. r_1489_18_complex_formation
   KLMA_20544_folding [cell envelope] -> r 1489 18 complex [cytoplasm]

20820. r_1489_19_complex_formation
   KLMA_20151_folding [cell envelope] -> r 1489 19 complex [cytoplasm]

20821. r_1489_20_complex_formation
   KLMA_40084_folding [cell envelope] -> r 1489 20 complex [cytoplasm]

20822. r_1489_21_complex_formation
   KLMA_50139_folding [cell envelope] -> r 1489 21 complex [cytoplasm]

20823. r_1489_6_complex_formation
   KLMA_10789_folding [cell envelope] -> r 1489 6 complex [cytoplasm]

20824. r_1489_8_complex_formation
   KLMA_80071_folding [cell envelope] -> r 1489 8 complex [cytoplasm]

20825. r_1490_10_fwd_complex_formation
   KLMA_80071_folding [cell envelope] -> r 1490 10 fwd complex [cytoplasm]

20826. r_1490_10_rvs_complex_formation
   KLMA_80071_folding [cell envelope] -> r 1490 10 rvs complex [cytoplasm]

20827. r_1490_11_rvs_complex_formation
   KLMA_10009_folding [cell envelope] -> r 1490 11 rvs complex [cytoplasm]

20828. r_1490_12_rvs_complex_formation
   KLMA_30001_folding [cell envelope] -> r 1490 12 rvs complex [cytoplasm]

20829. r_1490_13_rvs_complex_formation
   KLMA_50001_folding [cell envelope] -> r 1490 13 rvs complex [cytoplasm]

20830. r_1490_15_rvs_complex_formation
   KLMA_60558_folding [cell envelope] -> r 1490 15 rvs complex [cytoplasm]

20831. r_1490_16_rvs_complex_formation
   KLMA_70001_folding [cell envelope] -> r 1490 16 rvs complex [cytoplasm]

20832. r_1490_17_fwd_complex_formation
   KLMA_30093_folding [cell envelope] -> r 1490 17 fwd complex [cytoplasm]

20833. r_1490_17_rvs_complex_formation
   KLMA_30093_folding [cell envelope] -> r 1490 17 rvs complex [cytoplasm]

20834. r_1490_18_fwd_complex_formation
   KLMA_20795_folding [cell envelope] -> r 1490 18 fwd complex [cytoplasm]

20835. r_1490_18_rvs_complex_formation
   KLMA_20795_folding [cell envelope] -> r 1490 18 rvs complex [cytoplasm]

20836. r_1490_19_fwd_complex_formation
   KLMA_50233_folding [cell envelope] -> r 1490 19 fwd complex [cytoplasm]

20837. r_1490_19_rvs_complex_formation
   KLMA_50233_folding [cell envelope] -> r 1490 19 rvs complex [cytoplasm]

20838. r_1490_1_fwd_complex_formation
   KLMA_70354_folding [cell envelope] -> r 1490 1 fwd complex [cytoplasm]

20839. r_1490_1_rvs_complex_formation
   KLMA_70354_folding [cell envelope] -> r 1490 1 rvs complex [cytoplasm]

20840. r_1490_21_fwd_complex_formation
   KLMA_50433_folding [cell envelope] -> r 1490 21 fwd complex [cytoplasm]

20841. r_1490_21_rvs_complex_formation
   KLMA_50433_folding [cell envelope] -> r 1490 21 rvs complex [cytoplasm]

20842. r_1490_22_fwd_complex_formation
   KLMA_40096_folding [cell envelope] -> r 1490 22 fwd complex [cytoplasm]

20843. r_1490_22_rvs_complex_formation
   KLMA_40096_folding [cell envelope] -> r 1490 22 rvs complex [cytoplasm]

20844. r_1490_23_fwd_complex_formation
   KLMA_20544_folding [cell envelope] -> r 1490 23 fwd complex [cytoplasm]

20845. r_1490_23_rvs_complex_formation
   KLMA_20544_folding [cell envelope] -> r 1490 23 rvs complex [cytoplasm]

20846. r_1490_24_fwd_complex_formation
   KLMA_20151_folding [cell envelope] -> r 1490 24 fwd complex [cytoplasm]

20847. r_1490_24_rvs_complex_formation
   KLMA_20151_folding [cell envelope] -> r 1490 24 rvs complex [cytoplasm]

20848. r_1490_25_fwd_complex_formation
   KLMA_40084_folding [cell envelope] -> r 1490 25 fwd complex [cytoplasm]

20849. r_1490_25_rvs_complex_formation
   KLMA_40084_folding [cell envelope] -> r 1490 25 rvs complex [cytoplasm]

20850. r_1490_26_fwd_complex_formation
   KLMA_50139_folding [cell envelope] -> r 1490 26 fwd complex [cytoplasm]

20851. r_1490_26_rvs_complex_formation
   KLMA_50139_folding [cell envelope] -> r 1490 26 rvs complex [cytoplasm]

20852. r_1490_27_fwd_complex_formation
   KLMA_80068_folding [cell envelope] -> r 1490 27 fwd complex [cytoplasm]

20853. r_1490_27_rvs_complex_formation
   KLMA_80068_folding [cell envelope] -> r 1490 27 rvs complex [cytoplasm]

20854. r_1490_2_fwd_complex_formation
   KLMA_80174_folding [cell envelope] -> r 1490 2 fwd complex [cytoplasm]

20855. r_1490_2_rvs_complex_formation
   KLMA_80174_folding [cell envelope] -> r 1490 2 rvs complex [cytoplasm]

20856. r_1490_7_fwd_complex_formation
   KLMA_10789_folding [cell envelope] -> r 1490 7 fwd complex [cytoplasm]

20857. r_1490_7_rvs_complex_formation
   KLMA_10789_folding [cell envelope] -> r 1490 7 rvs complex [cytoplasm]

20858. r_1490_8_fwd_complex_formation
   KLMA_60531_folding [cell envelope] -> r 1490 8 fwd complex [cytoplasm]

20859. r_1490_8_rvs_complex_formation
   KLMA_60531_folding [cell envelope] -> r 1490 8 rvs complex [cytoplasm]

20860. r_1491_1_fwd_complex_formation
   KLMA_70354_folding [cell envelope] -> r 1491 1 fwd complex [cytoplasm]

20861. r_1491_1_rvs_complex_formation
   KLMA_70354_folding [cell envelope] -> r 1491 1 rvs complex [cytoplasm]

20862. r_1491_2_fwd_complex_formation
   KLMA_60531_folding [cell envelope] -> r 1491 2 fwd complex [cytoplasm]

20863. r_1491_2_rvs_complex_formation
   KLMA_60531_folding [cell envelope] -> r 1491 2 rvs complex [cytoplasm]

20864. r_1491_3_fwd_complex_formation
   KLMA_30093_folding [cell envelope] -> r 1491 3 fwd complex [cytoplasm]

20865. r_1491_3_rvs_complex_formation
   KLMA_30093_folding [cell envelope] -> r 1491 3 rvs complex [cytoplasm]

20866. r_1491_4_fwd_complex_formation
   KLMA_20795_folding [cell envelope] -> r 1491 4 fwd complex [cytoplasm]

20867. r_1491_4_rvs_complex_formation
   KLMA_20795_folding [cell envelope] -> r 1491 4 rvs complex [cytoplasm]

20868. r_1491_5_fwd_complex_formation
   KLMA_50433_folding [cell envelope] -> r 1491 5 fwd complex [cytoplasm]

20869. r_1491_5_rvs_complex_formation
   KLMA_50433_folding [cell envelope] -> r 1491 5 rvs complex [cytoplasm]

20870. r_1491_6_fwd_complex_formation
   KLMA_80068_folding [cell envelope] -> r 1491 6 fwd complex [cytoplasm]

20871. r_1491_6_rvs_complex_formation
   KLMA_80068_folding [cell envelope] -> r 1491 6 rvs complex [cytoplasm]

20872. r_1492_10_fwd_complex_formation
   KLMA_40096_folding [cell envelope] -> r 1492 10 fwd complex [cytoplasm]

20873. r_1492_10_rvs_complex_formation
   KLMA_40096_folding [cell envelope] -> r 1492 10 rvs complex [cytoplasm]

20874. r_1492_11_fwd_complex_formation
   KLMA_20544_folding [cell envelope] -> r 1492 11 fwd complex [cytoplasm]

20875. r_1492_11_rvs_complex_formation
   KLMA_20544_folding [cell envelope] -> r 1492 11 rvs complex [cytoplasm]

20876. r_1492_12_fwd_complex_formation
   KLMA_20151_folding [cell envelope] -> r 1492 12 fwd complex [cytoplasm]

20877. r_1492_12_rvs_complex_formation
   KLMA_20151_folding [cell envelope] -> r 1492 12 rvs complex [cytoplasm]

20878. r_1492_13_fwd_complex_formation
   KLMA_40084_folding [cell envelope] -> r 1492 13 fwd complex [cytoplasm]

20879. r_1492_13_rvs_complex_formation
   KLMA_40084_folding [cell envelope] -> r 1492 13 rvs complex [cytoplasm]

20880. r_1492_14_fwd_complex_formation
   KLMA_50139_folding [cell envelope] -> r 1492 14 fwd complex [cytoplasm]

20881. r_1492_14_rvs_complex_formation
   KLMA_50139_folding [cell envelope] -> r 1492 14 rvs complex [cytoplasm]

20882. r_1492_6_fwd_complex_formation
   KLMA_80071_folding [cell envelope] -> r 1492 6 fwd complex [cytoplasm]

20883. r_1492_6_rvs_complex_formation
   KLMA_80071_folding [cell envelope] -> r 1492 6 rvs complex [cytoplasm]

20884. r_1492_8_fwd_complex_formation
   KLMA_50233_folding [cell envelope] -> r 1492 8 fwd complex [cytoplasm]

20885. r_1492_8_rvs_complex_formation
   KLMA_50233_folding [cell envelope] -> r 1492 8 rvs complex [cytoplasm]

20886. r_1493_10_fwd_complex_formation
   KLMA_30001_folding [cell envelope] -> r 1493 10 fwd complex [cytoplasm]

20887. r_1493_10_rvs_complex_formation
   KLMA_30001_folding [cell envelope] -> r 1493 10 rvs complex [cytoplasm]

20888. r_1493_11_fwd_complex_formation
   KLMA_50001_folding [cell envelope] -> r 1493 11 fwd complex [cytoplasm]

20889. r_1493_11_rvs_complex_formation
   KLMA_50001_folding [cell envelope] -> r 1493 11 rvs complex [cytoplasm]

20890. r_1493_13_fwd_complex_formation
   KLMA_60558_folding [cell envelope] -> r 1493 13 fwd complex [cytoplasm]

20891. r_1493_13_rvs_complex_formation
   KLMA_60558_folding [cell envelope] -> r 1493 13 rvs complex [cytoplasm]

20892. r_1493_14_fwd_complex_formation
   KLMA_70001_folding [cell envelope] -> r 1493 14 fwd complex [cytoplasm]

20893. r_1493_14_rvs_complex_formation
   KLMA_70001_folding [cell envelope] -> r 1493 14 rvs complex [cytoplasm]

20894. r_1493_15_fwd_complex_formation
   KLMA_50233_folding [cell envelope] -> r 1493 15 fwd complex [cytoplasm]

20895. r_1493_15_rvs_complex_formation
   KLMA_50233_folding [cell envelope] -> r 1493 15 rvs complex [cytoplasm]

20896. r_1493_17_fwd_complex_formation
   KLMA_40096_folding [cell envelope] -> r 1493 17 fwd complex [cytoplasm]

20897. r_1493_17_rvs_complex_formation
   KLMA_40096_folding [cell envelope] -> r 1493 17 rvs complex [cytoplasm]

20898. r_1493_18_fwd_complex_formation
   KLMA_20544_folding [cell envelope] -> r 1493 18 fwd complex [cytoplasm]

20899. r_1493_18_rvs_complex_formation
   KLMA_20544_folding [cell envelope] -> r 1493 18 rvs complex [cytoplasm]

20900. r_1493_19_fwd_complex_formation
   KLMA_20151_folding [cell envelope] -> r 1493 19 fwd complex [cytoplasm]

20901. r_1493_19_rvs_complex_formation
   KLMA_20151_folding [cell envelope] -> r 1493 19 rvs complex [cytoplasm]

20902. r_1493_1_fwd_complex_formation
   KLMA_80174_folding [cell envelope] -> r 1493 1 fwd complex [cytoplasm]

20903. r_1493_1_rvs_complex_formation
   KLMA_80174_folding [cell envelope] -> r 1493 1 rvs complex [cytoplasm]

20904. r_1493_20_fwd_complex_formation
   KLMA_40084_folding [cell envelope] -> r 1493 20 fwd complex [cytoplasm]

20905. r_1493_20_rvs_complex_formation
   KLMA_40084_folding [cell envelope] -> r 1493 20 rvs complex [cytoplasm]

20906. r_1493_21_fwd_complex_formation
   KLMA_50139_folding [cell envelope] -> r 1493 21 fwd complex [cytoplasm]

20907. r_1493_21_rvs_complex_formation
   KLMA_50139_folding [cell envelope] -> r 1493 21 rvs complex [cytoplasm]

20908. r_1493_6_fwd_complex_formation
   KLMA_10789_folding [cell envelope] -> r 1493 6 fwd complex [cytoplasm]

20909. r_1493_6_rvs_complex_formation
   KLMA_10789_folding [cell envelope] -> r 1493 6 rvs complex [cytoplasm]

20910. r_1493_8_fwd_complex_formation
   KLMA_80071_folding [cell envelope] -> r 1493 8 fwd complex [cytoplasm]

20911. r_1493_8_rvs_complex_formation
   KLMA_80071_folding [cell envelope] -> r 1493 8 rvs complex [cytoplasm]

20912. r_1493_9_fwd_complex_formation
   KLMA_10009_folding [cell envelope] -> r 1493 9 fwd complex [cytoplasm]

20913. r_1493_9_rvs_complex_formation
   KLMA_10009_folding [cell envelope] -> r 1493 9 rvs complex [cytoplasm]

20914. r_1494_10_fwd_complex_formation
   KLMA_30001_folding [cell envelope] -> r 1494 10 fwd complex [cytoplasm]

20915. r_1494_10_rvs_complex_formation
   KLMA_30001_folding [cell envelope] -> r 1494 10 rvs complex [cytoplasm]

20916. r_1494_11_fwd_complex_formation
   KLMA_50001_folding [cell envelope] -> r 1494 11 fwd complex [cytoplasm]

20917. r_1494_11_rvs_complex_formation
   KLMA_50001_folding [cell envelope] -> r 1494 11 rvs complex [cytoplasm]

20918. r_1494_13_fwd_complex_formation
   KLMA_60558_folding [cell envelope] -> r 1494 13 fwd complex [cytoplasm]

20919. r_1494_13_rvs_complex_formation
   KLMA_60558_folding [cell envelope] -> r 1494 13 rvs complex [cytoplasm]

20920. r_1494_14_fwd_complex_formation
   KLMA_70001_folding [cell envelope] -> r 1494 14 fwd complex [cytoplasm]

20921. r_1494_14_rvs_complex_formation
   KLMA_70001_folding [cell envelope] -> r 1494 14 rvs complex [cytoplasm]

20922. r_1494_15_fwd_complex_formation
   KLMA_50233_folding [cell envelope] -> r 1494 15 fwd complex [cytoplasm]

20923. r_1494_15_rvs_complex_formation
   KLMA_50233_folding [cell envelope] -> r 1494 15 rvs complex [cytoplasm]

20924. r_1494_17_fwd_complex_formation
   KLMA_40096_folding [cell envelope] -> r 1494 17 fwd complex [cytoplasm]

20925. r_1494_17_rvs_complex_formation
   KLMA_40096_folding [cell envelope] -> r 1494 17 rvs complex [cytoplasm]

20926. r_1494_18_fwd_complex_formation
   KLMA_20544_folding [cell envelope] -> r 1494 18 fwd complex [cytoplasm]

20927. r_1494_18_rvs_complex_formation
   KLMA_20544_folding [cell envelope] -> r 1494 18 rvs complex [cytoplasm]

20928. r_1494_19_fwd_complex_formation
   KLMA_20151_folding [cell envelope] -> r 1494 19 fwd complex [cytoplasm]

20929. r_1494_19_rvs_complex_formation
   KLMA_20151_folding [cell envelope] -> r 1494 19 rvs complex [cytoplasm]

20930. r_1494_1_fwd_complex_formation
   KLMA_80174_folding [cell envelope] -> r 1494 1 fwd complex [cytoplasm]

20931. r_1494_1_rvs_complex_formation
   KLMA_80174_folding [cell envelope] -> r 1494 1 rvs complex [cytoplasm]

20932. r_1494_20_fwd_complex_formation
   KLMA_40084_folding [cell envelope] -> r 1494 20 fwd complex [cytoplasm]

20933. r_1494_20_rvs_complex_formation
   KLMA_40084_folding [cell envelope] -> r 1494 20 rvs complex [cytoplasm]

20934. r_1494_21_fwd_complex_formation
   KLMA_50139_folding [cell envelope] -> r 1494 21 fwd complex [cytoplasm]

20935. r_1494_21_rvs_complex_formation
   KLMA_50139_folding [cell envelope] -> r 1494 21 rvs complex [cytoplasm]

20936. r_1494_6_fwd_complex_formation
   KLMA_10789_folding [cell envelope] -> r 1494 6 fwd complex [cytoplasm]

20937. r_1494_6_rvs_complex_formation
   KLMA_10789_folding [cell envelope] -> r 1494 6 rvs complex [cytoplasm]

20938. r_1494_8_fwd_complex_formation
   KLMA_80071_folding [cell envelope] -> r 1494 8 fwd complex [cytoplasm]

20939. r_1494_8_rvs_complex_formation
   KLMA_80071_folding [cell envelope] -> r 1494 8 rvs complex [cytoplasm]

20940. r_1494_9_fwd_complex_formation
   KLMA_10009_folding [cell envelope] -> r 1494 9 fwd complex [cytoplasm]

20941. r_1494_9_rvs_complex_formation
   KLMA_10009_folding [cell envelope] -> r 1494 9 rvs complex [cytoplasm]

20942. r_1495_10_fwd_complex_formation
   KLMA_80068_folding [cell envelope] -> r 1495 10 fwd complex [cytoplasm]

20943. r_1495_10_rvs_complex_formation
   KLMA_80068_folding [cell envelope] -> r 1495 10 rvs complex [cytoplasm]

20944. r_1495_1_fwd_complex_formation
   KLMA_70354_folding [cell envelope] -> r 1495 1 fwd complex [cytoplasm]

20945. r_1495_1_rvs_complex_formation
   KLMA_70354_folding [cell envelope] -> r 1495 1 rvs complex [cytoplasm]

20946. r_1495_2_fwd_complex_formation
   KLMA_60531_folding [cell envelope] -> r 1495 2 fwd complex [cytoplasm]

20947. r_1495_2_rvs_complex_formation
   KLMA_60531_folding [cell envelope] -> r 1495 2 rvs complex [cytoplasm]

20948. r_1495_4_fwd_complex_formation
   KLMA_60041_folding [cell envelope] -> r 1495 4 fwd complex [cytoplasm]

20949. r_1495_4_rvs_complex_formation
   KLMA_60041_folding [cell envelope] -> r 1495 4 rvs complex [cytoplasm]

20950. r_1495_5_fwd_complex_formation
   KLMA_30093_folding [cell envelope] -> r 1495 5 fwd complex [cytoplasm]

20951. r_1495_5_rvs_complex_formation
   KLMA_30093_folding [cell envelope] -> r 1495 5 rvs complex [cytoplasm]

20952. r_1495_6_fwd_complex_formation
   KLMA_20795_folding [cell envelope] -> r 1495 6 fwd complex [cytoplasm]

20953. r_1495_6_rvs_complex_formation
   KLMA_20795_folding [cell envelope] -> r 1495 6 rvs complex [cytoplasm]

20954. r_1495_7_fwd_complex_formation
   KLMA_20485_folding [cell envelope] -> r 1495 7 fwd complex [cytoplasm]

20955. r_1495_7_rvs_complex_formation
   KLMA_20485_folding [cell envelope] -> r 1495 7 rvs complex [cytoplasm]

20956. r_1495_9_fwd_complex_formation
   KLMA_50433_folding [cell envelope] -> r 1495 9 fwd complex [cytoplasm]

20957. r_1495_9_rvs_complex_formation
   KLMA_50433_folding [cell envelope] -> r 1495 9 rvs complex [cytoplasm]

20958. r_1496_10_fwd_complex_formation
   KLMA_80068_folding [cell envelope] -> r 1496 10 fwd complex [cytoplasm]

20959. r_1496_10_rvs_complex_formation
   KLMA_80068_folding [cell envelope] -> r 1496 10 rvs complex [cytoplasm]

20960. r_1496_1_fwd_complex_formation
   KLMA_70354_folding [cell envelope] -> r 1496 1 fwd complex [cytoplasm]

20961. r_1496_1_rvs_complex_formation
   KLMA_70354_folding [cell envelope] -> r 1496 1 rvs complex [cytoplasm]

20962. r_1496_2_fwd_complex_formation
   KLMA_60531_folding [cell envelope] -> r 1496 2 fwd complex [cytoplasm]

20963. r_1496_2_rvs_complex_formation
   KLMA_60531_folding [cell envelope] -> r 1496 2 rvs complex [cytoplasm]

20964. r_1496_4_fwd_complex_formation
   KLMA_60041_folding [cell envelope] -> r 1496 4 fwd complex [cytoplasm]

20965. r_1496_4_rvs_complex_formation
   KLMA_60041_folding [cell envelope] -> r 1496 4 rvs complex [cytoplasm]

20966. r_1496_5_fwd_complex_formation
   KLMA_30093_folding [cell envelope] -> r 1496 5 fwd complex [cytoplasm]

20967. r_1496_5_rvs_complex_formation
   KLMA_30093_folding [cell envelope] -> r 1496 5 rvs complex [cytoplasm]

20968. r_1496_6_fwd_complex_formation
   KLMA_20795_folding [cell envelope] -> r 1496 6 fwd complex [cytoplasm]

20969. r_1496_6_rvs_complex_formation
   KLMA_20795_folding [cell envelope] -> r 1496 6 rvs complex [cytoplasm]

20970. r_1496_7_fwd_complex_formation
   KLMA_20485_folding [cell envelope] -> r 1496 7 fwd complex [cytoplasm]

20971. r_1496_7_rvs_complex_formation
   KLMA_20485_folding [cell envelope] -> r 1496 7 rvs complex [cytoplasm]

20972. r_1496_8_fwd_complex_formation
   KLMA_20592_folding [cell envelope] -> r 1496 8 fwd complex [cytoplasm]

20973. r_1496_8_rvs_complex_formation
   KLMA_20592_folding [cell envelope] -> r 1496 8 rvs complex [cytoplasm]

20974. r_1496_9_fwd_complex_formation
   KLMA_50433_folding [cell envelope] -> r 1496 9 fwd complex [cytoplasm]

20975. r_1496_9_rvs_complex_formation
   KLMA_50433_folding [cell envelope] -> r 1496 9 rvs complex [cytoplasm]

20976. r_1497_1_fwd_complex_formation
   KLMA_10789_folding [cell envelope] -> r 1497 1 fwd complex [cytoplasm]

20977. r_1497_1_rvs_complex_formation
   KLMA_10789_folding [cell envelope] -> r 1497 1 rvs complex [cytoplasm]

20978. r_1497_2_fwd_complex_formation
   KLMA_50233_folding [cell envelope] -> r 1497 2 fwd complex [cytoplasm]

20979. r_1497_2_rvs_complex_formation
   KLMA_50233_folding [cell envelope] -> r 1497 2 rvs complex [cytoplasm]

20980. r_1497_3_fwd_complex_formation
   KLMA_40096_folding [cell envelope] -> r 1497 3 fwd complex [cytoplasm]

20981. r_1497_3_rvs_complex_formation
   KLMA_40096_folding [cell envelope] -> r 1497 3 rvs complex [cytoplasm]

20982. r_1497_4_fwd_complex_formation
   KLMA_20544_folding [cell envelope] -> r 1497 4 fwd complex [cytoplasm]

20983. r_1497_4_rvs_complex_formation
   KLMA_20544_folding [cell envelope] -> r 1497 4 rvs complex [cytoplasm]

20984. r_1499_1_fwd_complex_formation
   KLMA_10789_folding [cell envelope] -> r 1499 1 fwd complex [cytoplasm]

20985. r_1499_1_rvs_complex_formation
   KLMA_10789_folding [cell envelope] -> r 1499 1 rvs complex [cytoplasm]

20986. r_1499_2_fwd_complex_formation
   KLMA_50233_folding [cell envelope] -> r 1499 2 fwd complex [cytoplasm]

20987. r_1499_2_rvs_complex_formation
   KLMA_50233_folding [cell envelope] -> r 1499 2 rvs complex [cytoplasm]

20988. r_1499_3_fwd_complex_formation
   KLMA_40096_folding [cell envelope] -> r 1499 3 fwd complex [cytoplasm]

20989. r_1499_3_rvs_complex_formation
   KLMA_40096_folding [cell envelope] -> r 1499 3 rvs complex [cytoplasm]

20990. r_1499_4_fwd_complex_formation
   KLMA_20544_folding [cell envelope] -> r 1499 4 fwd complex [cytoplasm]

20991. r_1499_4_rvs_complex_formation
   KLMA_20544_folding [cell envelope] -> r 1499 4 rvs complex [cytoplasm]

20992. r_1500_1_fwd_complex_formation
   KLMA_20795_folding [cell envelope] -> r 1500 1 fwd complex [cytoplasm]

20993. r_1500_1_rvs_complex_formation
   KLMA_20795_folding [cell envelope] -> r 1500 1 rvs complex [cytoplasm]

20994. r_1500_2_fwd_complex_formation
   KLMA_20485_folding [cell envelope] -> r 1500 2 fwd complex [cytoplasm]

20995. r_1500_2_rvs_complex_formation
   KLMA_20485_folding [cell envelope] -> r 1500 2 rvs complex [cytoplasm]

20996. r_1501_2_fwd_complex_formation
   KLMA_30073_folding [cell envelope] -> r 1501 2 fwd complex [cytoplasm]

20997. r_1501_2_rvs_complex_formation
   KLMA_30073_folding [cell envelope] -> r 1501 2 rvs complex [cytoplasm]

20998. r_1504_1_fwd_complex_formation
   KLMA_60531_folding [cell envelope] -> r 1504 1 fwd complex [cytoplasm]

20999. r_1504_1_rvs_complex_formation
   KLMA_60531_folding [cell envelope] -> r 1504 1 rvs complex [cytoplasm]

21000. r_1504_2_fwd_complex_formation
   KLMA_30093_folding [cell envelope] -> r 1504 2 fwd complex [cytoplasm]

21001. r_1504_2_rvs_complex_formation
   KLMA_30093_folding [cell envelope] -> r 1504 2 rvs complex [cytoplasm]

21002. r_1504_3_fwd_complex_formation
   KLMA_20795_folding [cell envelope] -> r 1504 3 fwd complex [cytoplasm]

21003. r_1504_3_rvs_complex_formation
   KLMA_20795_folding [cell envelope] -> r 1504 3 rvs complex [cytoplasm]

21004. r_1504_4_fwd_complex_formation
   KLMA_20485_folding [cell envelope] -> r 1504 4 fwd complex [cytoplasm]

21005. r_1504_4_rvs_complex_formation
   KLMA_20485_folding [cell envelope] -> r 1504 4 rvs complex [cytoplasm]

21006. r_1504_5_fwd_complex_formation
   KLMA_50433_folding [cell envelope] -> r 1504 5 fwd complex [cytoplasm]

21007. r_1504_5_rvs_complex_formation
   KLMA_50433_folding [cell envelope] -> r 1504 5 rvs complex [cytoplasm]

21008. r_1505_1_fwd_complex_formation
   KLMA_60531_folding [cell envelope] -> r 1505 1 fwd complex [cytoplasm]

21009. r_1505_1_rvs_complex_formation
   KLMA_60531_folding [cell envelope] -> r 1505 1 rvs complex [cytoplasm]

21010. r_1505_2_fwd_complex_formation
   KLMA_30093_folding [cell envelope] -> r 1505 2 fwd complex [cytoplasm]

21011. r_1505_2_rvs_complex_formation
   KLMA_30093_folding [cell envelope] -> r 1505 2 rvs complex [cytoplasm]

21012. r_1505_3_fwd_complex_formation
   KLMA_20795_folding [cell envelope] -> r 1505 3 fwd complex [cytoplasm]

21013. r_1505_3_rvs_complex_formation
   KLMA_20795_folding [cell envelope] -> r 1505 3 rvs complex [cytoplasm]

21014. r_1505_4_fwd_complex_formation
   KLMA_20485_folding [cell envelope] -> r 1505 4 fwd complex [cytoplasm]

21015. r_1505_4_rvs_complex_formation
   KLMA_20485_folding [cell envelope] -> r 1505 4 rvs complex [cytoplasm]

21016. r_1505_5_fwd_complex_formation
   KLMA_50433_folding [cell envelope] -> r 1505 5 fwd complex [cytoplasm]

21017. r_1505_5_rvs_complex_formation
   KLMA_50433_folding [cell envelope] -> r 1505 5 rvs complex [cytoplasm]

21018. r_1506_1_fwd_complex_formation
   KLMA_10789_folding [cell envelope] -> r 1506 1 fwd complex [cytoplasm]

21019. r_1506_1_rvs_complex_formation
   KLMA_10789_folding [cell envelope] -> r 1506 1 rvs complex [cytoplasm]

21020. r_1506_2_fwd_complex_formation
   KLMA_50233_folding [cell envelope] -> r 1506 2 fwd complex [cytoplasm]

21021. r_1506_2_rvs_complex_formation
   KLMA_50233_folding [cell envelope] -> r 1506 2 rvs complex [cytoplasm]

21022. r_1506_3_fwd_complex_formation
   KLMA_40096_folding [cell envelope] -> r 1506 3 fwd complex [cytoplasm]

21023. r_1506_3_rvs_complex_formation
   KLMA_40096_folding [cell envelope] -> r 1506 3 rvs complex [cytoplasm]

21024. r_1506_4_fwd_complex_formation
   KLMA_20544_folding [cell envelope] -> r 1506 4 fwd complex [cytoplasm]

21025. r_1506_4_rvs_complex_formation
   KLMA_20544_folding [cell envelope] -> r 1506 4 rvs complex [cytoplasm]

21026. r_1507_1_fwd_complex_formation
   KLMA_60531_folding [cell envelope] -> r 1507 1 fwd complex [cytoplasm]

21027. r_1507_1_rvs_complex_formation
   KLMA_60531_folding [cell envelope] -> r 1507 1 rvs complex [cytoplasm]

21028. r_1507_2_fwd_complex_formation
   KLMA_30093_folding [cell envelope] -> r 1507 2 fwd complex [cytoplasm]

21029. r_1507_2_rvs_complex_formation
   KLMA_30093_folding [cell envelope] -> r 1507 2 rvs complex [cytoplasm]

21030. r_1507_3_fwd_complex_formation
   KLMA_20592_folding [cell envelope] -> r 1507 3 fwd complex [cytoplasm]

21031. r_1507_3_rvs_complex_formation
   KLMA_20592_folding [cell envelope] -> r 1507 3 rvs complex [cytoplasm]

21032. r_1507_5_fwd_complex_formation
   KLMA_80068_folding [cell envelope] -> r 1507 5 fwd complex [cytoplasm]

21033. r_1507_5_rvs_complex_formation
   KLMA_80068_folding [cell envelope] -> r 1507 5 rvs complex [cytoplasm]

21034. r_1508_1_fwd_complex_formation
   KLMA_60531_folding [cell envelope] -> r 1508 1 fwd complex [cytoplasm]

21035. r_1508_1_rvs_complex_formation
   KLMA_60531_folding [cell envelope] -> r 1508 1 rvs complex [cytoplasm]

21036. r_1508_2_fwd_complex_formation
   KLMA_30093_folding [cell envelope] -> r 1508 2 fwd complex [cytoplasm]

21037. r_1508_2_rvs_complex_formation
   KLMA_30093_folding [cell envelope] -> r 1508 2 rvs complex [cytoplasm]

21038. r_1508_3_fwd_complex_formation
   KLMA_20592_folding [cell envelope] -> r 1508 3 fwd complex [cytoplasm]

21039. r_1508_3_rvs_complex_formation
   KLMA_20592_folding [cell envelope] -> r 1508 3 rvs complex [cytoplasm]

21040. r_1508_5_fwd_complex_formation
   KLMA_80068_folding [cell envelope] -> r 1508 5 fwd complex [cytoplasm]

21041. r_1508_5_rvs_complex_formation
   KLMA_80068_folding [cell envelope] -> r 1508 5 rvs complex [cytoplasm]

21042. r_1559_13_complex_formation
   KLMA_60074_folding [cell envelope] -> r 1559 13 complex [cytoplasm]

21043. r_1559_14_complex_formation
   KLMA_10394_folding [cell envelope] -> r 1559 14 complex [cytoplasm]

21044. r_1559_15_complex_formation
   KLMA_10071_folding [cell envelope] -> r 1559 15 complex [cytoplasm]

21045. r_1559_16_complex_formation
   KLMA_80054_folding [cell envelope] -> r 1559 16 complex [cytoplasm]

21046. r_1559_19_complex_formation
   KLMA_30073_folding [cell envelope] -> r 1559 19 complex [cytoplasm]

21047. r_1559_22_complex_formation
   KLMA_50232_folding [cell envelope] -> r 1559 22 complex [cytoplasm]

21048. r_1559_25_complex_formation
   KLMA_10532_folding [cell envelope] -> r 1559 25 complex [cytoplasm]

21049. r_1559_8_complex_formation
   KLMA_40123_folding [cell envelope] -> r 1559 8 complex [cytoplasm]

21050. r_1560_13_complex_formation
   KLMA_60074_folding [cell envelope] -> r 1560 13 complex [cytoplasm]

21051. r_1560_14_complex_formation
   KLMA_10394_folding [cell envelope] -> r 1560 14 complex [cytoplasm]

21052. r_1560_15_complex_formation
   KLMA_10071_folding [cell envelope] -> r 1560 15 complex [cytoplasm]

21053. r_1560_16_complex_formation
   KLMA_80054_folding [cell envelope] -> r 1560 16 complex [cytoplasm]

21054. r_1560_19_complex_formation
   KLMA_30073_folding [cell envelope] -> r 1560 19 complex [cytoplasm]

21055. r_1560_22_complex_formation
   KLMA_50232_folding [cell envelope] -> r 1560 22 complex [cytoplasm]

21056. r_1560_25_complex_formation
   KLMA_10532_folding [cell envelope] -> r 1560 25 complex [cytoplasm]

21057. r_1560_8_complex_formation
   KLMA_40123_folding [cell envelope] -> r 1560 8 complex [cytoplasm]

21058. r_1562_10_fwd_complex_formation
   KLMA_50362_folding [cell envelope] -> r 1562 10 fwd complex [cytoplasm]

21059. r_1562_10_rvs_complex_formation
   KLMA_50362_folding [cell envelope] -> r 1562 10 rvs complex [cytoplasm]

21060. r_1562_12_fwd_complex_formation
   KLMA_20580_folding [cell envelope] -> r 1562 12 fwd complex [cytoplasm]

21061. r_1562_12_rvs_complex_formation
   KLMA_20580_folding [cell envelope] -> r 1562 12 rvs complex [cytoplasm]

21062. r_1562_19_fwd_complex_formation
   KLMA_50363_folding [cell envelope] -> r 1562 19 fwd complex [cytoplasm]

21063. r_1562_19_rvs_complex_formation
   KLMA_50363_folding [cell envelope] -> r 1562 19 rvs complex [cytoplasm]

21064. r_1562_24_fwd_complex_formation
   KLMA_40096_folding [cell envelope] -> r 1562 24 fwd complex [cytoplasm]

21065. r_1562_24_rvs_complex_formation
   KLMA_40096_folding [cell envelope] -> r 1562 24 rvs complex [cytoplasm]

21066. r_1562_25_fwd_complex_formation
   KLMA_20544_folding [cell envelope] -> r 1562 25 fwd complex [cytoplasm]

21067. r_1562_25_rvs_complex_formation
   KLMA_20544_folding [cell envelope] -> r 1562 25 rvs complex [cytoplasm]

21068. r_1562_5_fwd_complex_formation
   KLMA_80389_folding [cell envelope] -> r 1562 5 fwd complex [cytoplasm]

21069. r_1562_5_rvs_complex_formation
   KLMA_80389_folding [cell envelope] -> r 1562 5 rvs complex [cytoplasm]